One subsystem of AGORA2 Salmonella enterica subsp enterica serovar Infantis str SARB27, a genome-scale metabolic model of Salmonella enterica subsp enterica serovar Infantis str SARB27, version 2.01: 19 reactions and 26 genes.

1. ATP phosphoribosyltransferase, EC 2.4.2.17
   ATP + 5-Phospho-alpha-D-ribose 1-diphosphate -> Diphosphate + 1-(5-Phosphoribosyl)-ATP  (cytosol)
   Genes: 596155.6.2138_1.peg

2. phosphoribosyl-ATP pyrophosphatase, EC 3.6.1.31
   Water + 1-(5-Phosphoribosyl)-ATP -> proton + Diphosphate + 1-(5-Phosphoribosyl)-AMP  (cytosol)
   Genes: 596155.6.2145_5_4.peg

3. phosphoribosyl-AMP cyclohydrolase, EC 3.5.4.19
   Water + 1-(5-Phosphoribosyl)-AMP -> 1-(5-Phosphoribosyl)-5-[(5-phosphoribosylamino)methylideneamino]imidazole-4-carboxamide  (cytosol)
   Genes: 596155.6.2145_5_4.peg

4. 1-(5-phosphoribosyl)-5-[(5-phosphoribosylamino)methylideneamino)imidazole-4-carboxamide isomerase, EC 5.3.1.16
   1-(5-Phosphoribosyl)-5-[(5-phosphoribosylamino)methylideneamino]imidazole-4-carboxamide <-> 5-[(5-phospho-1-deoxyribulos-1-ylamino)methylideneamino]-1-(5-phosphoribosyl)imidazole-4-carboxamide  (cytosol)
   Genes: 596155.6.2143_6.peg

5. Imidazole-glycerol-3-phosphate synthase, EC 2.4.2.-
   L-glutamine + 5-[(5-phospho-1-deoxyribulos-1-ylamino)methylideneamino]-1-(5-phosphoribosyl)imidazole-4-carboxamide -> 5-Amino-1-(5-Phospho-D-ribosyl)imidazole-4-carboxamide + D-erythro-1-(Imidazol-4-yl)glycerol 3-phosphate + L-glutamate + proton  (cytosol)
   Genes: 596155.6.2142_7.peg

6. imidazoleglycerol-phosphate dehydratase, EC 4.2.1.19
   D-erythro-1-(Imidazol-4-yl)glycerol 3-phosphate -> Water + 3-(Imidazol-4-yl)-2-oxopropyl phosphate  (cytosol)
   Genes: 596155.6.2141_11_8.peg

7. Histidinol-phosphate aminotransferase (EC 2.6.1.9)
   2-Oxoglutarate + L-Histidinol phosphate <-> L-glutamate + 3-(Imidazol-4-yl)-2-oxopropyl phosphate  (cytosol)
   Genes: 596155.6.2140_9.peg

8. histidinol-phosphatase, EC 3.1.3.15
   Water + L-Histidinol phosphate -> L-Histidinol + hydrogenphosphate  (cytosol)
   Genes: 596155.6.2141_11_8.peg

9. histidinol dehydrogenase, EC 1.1.1.23
   Water + L-Histidinol + 2 Nicotinamide adenine dinucleotide -> 3 proton + L-histidine + 2 Nicotinamide adenine dinucleotide - reduced  (cytosol)
   Genes: 596155.6.2139_15.peg

10. Histidase, EC 4.3.1.3
   L-histidine -> Ammonium + Urocanate  (cytosol)
   Genes: WP_001092483.1 or SEENIN0B_RS10685

11. Urocanase, EC 4.2.1.49
   Water + Urocanate -> 4-Imidazolone-5-propanoate  (cytosol)
   Genes: WP_001115208.1 or SEENIN0B_RS10680

12. Imidazolonepropionase, EC 3.5.2.7
   4-Imidazolone-5-propanoate + Water -> N-Formimidoyl-L-glutamate + proton  (cytosol)
   Genes: WP_001249489.1 or SEENIN0B_RS10665

13. formimidoylglutamase, EC 3.5.3.8
   N-Formimidoyl-L-glutamate + Water + proton -> Formamide + L-glutamate  (cytosol)
   Genes: SEENIN0B_RS10670 or SEENIN0B_RS26500

14. Histidine Decarboxylase, EC 4.1.1.22, 4.1.1.28
   proton + L-histidine -> Carbon dioxide + Histamine  (cytosol)
   Genes: SEENIN0B_RS26230 or WP_001005549.1

15. L-histidinol:NAD+ oxidoreductase
   L-Histidinol + Nicotinamide adenine dinucleotide <-> proton + L-Histidinal + Nicotinamide adenine dinucleotide - reduced  (cytosol)
   Genes: (WP_000009625.1 or SEENIN0B_RS16630) or (SEENIN0B_RS16630 or WP_000009625.1)

16. L-histidinal:NAD+ oxidoreductase
   Water + L-Histidinal + Nicotinamide adenine dinucleotide -> 2 proton + L-histidine + Nicotinamide adenine dinucleotide - reduced  (cytosol)
   Genes: (WP_000009625.1 or SEENIN0B_RS16630) or (WP_000009625.1 or SEENIN0B_RS16630)

17. Imidazole Acetaldeyde Dehydrogenase, EC 1.2.1.3
   Water + imidazole-4-acetaldehyde + Nicotinamide adenine dinucleotide -> 2 proton + imidazol-4-ylacetate + Nicotinamide adenine dinucleotide - reduced  (cytosol)
   Genes: WP_001097677.1 or WP_000153505.1 or SEENIN0B_RS21385 or WP_000183988.1

18. iad[c] amidohydrolase, EC 3.5.1.4
   Water + Indole-3-acetamide -> indole-3-acetate + Ammonium  (cytosol)
   Genes: SEENIN0B_RS09935 or SEENIN0B_RS08365

19. N-Formyl-L-aspartate amidohydrolase
   Water + N-Formyl-L-aspartate <-> L-aspartate + Formate  (cytosol)
   Genes: SEENIN0B_RS15410

Genes: 596155.6.2138_1.peg, SEENIN0B_RS10670, SEENIN0B_RS26500, WP_001092483.1, SEENIN0B_RS10685, SEENIN0B_RS26230, WP_001005549.1, 596155.6.2139_15.peg, WP_000009625.1, SEENIN0B_RS16630, 596155.6.2141_11_8.peg, 596155.6.2140_9.peg, 596155.6.2142_7.peg, WP_001097677.1, WP_000153505.1, SEENIN0B_RS21385, WP_000183988.1, SEENIN0B_RS09935, SEENIN0B_RS08365, WP_001249489.1, SEENIN0B_RS10665, SEENIN0B_RS15410, 596155.6.2145_5_4.peg, 596155.6.2143_6.peg, WP_001115208.1, SEENIN0B_RS10680

Subsystem: Histidine metabolism